HOT1A3_Majority_gapfill_model_SEED_model (wosnat/HOT1A3-model): genome-scale metabolic model of an organism or community that the file does not name
File HOT1A3_Majority_gapfill.model.sbml in the GitHub repository wosnat/HOT1A3-model.

The model has 331 reactions, 424 metabolites and 0 genes. Metabolites by compartment: cytosol_0 266, extracellular_0 158.
The model file names no subsystems; reactions are grouped by the subsystem or pathway that their identifiers have in BiGG, VMH, KEGG or MetaCyc, so a group may be only a fragment of its pathway.

Subsystems (reactions, genes):
- Exchange and demand reactions: 80, 0
- Transport: 78, 0
- Reactions with no subsystem: 41, 0
- Lipopolysaccharide biosynthesis: 16, 0
- Porphyrin and chlorophyll metabolism: 12, 0
- Terpenoid backbone biosynthesis: 10, 0
- Glycolysis / Gluconeogenesis: 9, 0
- Ubiquinone and other terpenoid-quinone biosynthesis: 9, 0
- Pyrimidine metabolism: 8, 0
- Purine metabolism: 6, 0
- Amino sugar and nucleotide sugar metabolism: 4, 0
- Streptomycin biosynthesis: 4, 0
- Pentose phosphate pathway: 4, 0
- Methane metabolism: 3, 0
- Lysine biosynthesis: 3, 0
- Peptidoglycan biosynthesis: 3, 0
- Glycine, serine and threonine metabolism: 3, 0
- One carbon pool by folate: 3, 0
- D-Glutamine and D-glutamate metabolism: 3, 0
- Nitrogen metabolism: 2, 0
- Fatty acid biosynthesis: 2, 0
- superpathway of chorismate metabolism: 2, 0
- Riboflavin metabolism: 2, 0
- Lipid A-core biosynthesis (E. coli K-12): 2, 0
- Nicotinate and nicotinamide metabolism: 2, 0
- ATP biosynthesis: 1, 0
- Arginine and proline metabolism: 1, 0
- Lysine degradation: 1, 0
- Valine, leucine and isoleucine biosynthesis: 1, 0
- Tryptophan metabolism: 1, 0
- L-lysine degradation VII: 1, 0
- iron reduction and absorption: 1, 0
- Glutathione metabolism: 1, 0
- Fatty Acid Degradation: 1, 0
- (aminomethyl)phosphonate degradation: 1, 0
- Thiamine metabolism: 1, 0
- Synthesis and degradation of ketone bodies: 1, 0
- Pantothenate and CoA biosynthesis: 1, 0
- Vitamin B6 metabolism: 1, 0
- glycine betaine biosynthesis IV (from glycine): 1, 0
- Alanine, aspartate and glutamate metabolism: 1, 0
- Cysteine and methionine metabolism: 1, 0
- Carbon fixation in photosynthetic organisms: 1, 0
- trehalose biosynthesis I: 1, 0
- glycerol degradation I: 1, 0

Biomass reaction GramNegativeBiomass auto biomass: 0.200831 L-Asparagine + 0.0143233 dCTP + 0.00280616 Mg + 0.00280616 FAD + 0.0143233 dGTP + 0.00280616 Cu2+ + 0.200831 L-Aspartate + 35.5403 H2O + 0.0472019 L-Tryptophan + 0.211073 L-Threonine + 0.00280616 Co2+ + 0.00280616 Sulfate + 0.00280616 Putrescine + DNA replication + 0.184355 L-Proline + 0.00280616 Riboflavin + 0.0908319 UTP + 0.0792636 L-Histidine + 0.00280616 10-Formyltetrahydrofolate + 0.00280616 Menaquinone 8 + 0.00280616 ACP + 0.0250106 Bactoprenyl diphosphate + 0.219088 L-Glutamate + 0.00280616 S-Adenosyl-L-methionine + 0.0177198 TTP + 0.00280616 GSH + 0.154519 L-Phenylalanine + 0.00280616 UDP-N-acetylglucosamine + 0.00280616 TPP + 0.00280616 FMN + 0.00280616 Calomide + 40.1102 ATP + 0.241799 L-Isoleucine + 0.00280616 Tetrahydrofolate + 0.0250106 core oligosaccharide lipid A + 0.0761465 L-Cysteine + 0.00280616 CoA + 0.352233 L-Valine + 0.00280616 Zn2+ + 0.0841036 CTP + 0.00280616 BIOT + 0.375389 L-Leucine + 0.0311453 Phosphatidylglycerol dioctadecanoyl + 0.135407 GTP + 0.50987 Glycine + 0.427934 L-Alanine + 0.00280616 Fe2+ + Protein biosynthesis + 0.246697 L-Arginine + 0.127801 L-Methionine + 0.00280616 Cl- + 0.00280616 fe3 + 0.00280616 Mn2+ + 0.0177198 dATP + 0.00280616 2-Demethylmenaquinone 8 + 0.0311453 Stearoylcardiolipin (B. subtilis) + 0.00280616 NAD + 0.285438 L-Lysine + 0.0250106 Peptidoglycan polymer (n subunits) + 0.00280616 5-Methyltetrahydrofolate + 0.00280616 Heme + 0.00280616 Ca2+ + 0.179456 L-Serine + 0.00280616 Spermidine + 0.120677 L-Tyrosine + 0.00280616 Ubiquinone-8 + 0.00280616 Pyridoxal phosphate + RNA transcription + 0.00280616 Siroheme + 0.00280616 K+ + 0.219088 L-Glutamine + 0.0311453 phosphatidylethanolamine dioctadecanoyl + 0.00280616 NADP => 0.00280616 Cobinamide + 39.9972 Phosphate + 0.00280616 Dimethylbenzimidazole + Biomass + 40 ADP + 0.00280616 apo-ACP + 0.0250106 Peptidoglycan polymer (n-1 subunits) + 0.484604 PPi + 40 H+